AGORA2 Clostridium clostridioforme 90A4: Galactose metabolism
Organism: Clostridium clostridioforme 90A4
9 reactions and 24 genes.

reaction | equation | compartment | EC | gene rule | PMID
galactose-6-phosphate isomerase | 6-Phospho-D-galactose <=> D-Tagatose 6-phosphate | cytosol | 5.3.1.26 | WP_002584266.1 or HMPREF1081_RS03530 | -
3-Ketolactose galactohydrolase | 3-Ketolactose + H2O <=> 3-Keto-beta-D-galactose + beta D-glucose | cytosol | - | WP_002584604.1 or HMPREF1081_RS07715 or HMPREF1081_RS07355 or HMPREF1081_RS25845 or HMPREF1081_RS15475 or HMPREF1081_RS05715 or WP_002584375.1 or HMPREF1081_RS05740 | -
b-galactosidase | H2O + Lactose => D-Galactose + D-glucose | cytosol | 3.2.1.23 | (WP_002584375.1 or HMPREF1081_RS05715 or HMPREF1081_RS05740 or WP_002584604.1 or HMPREF1081_RS15475 or HMPREF1081_RS25845 or HMPREF1081_RS07355 or HMPREF1081_RS07715) or (HMPREF1081_RS05715 or WP_002584375.1 or HMPREF1081_RS05740 or WP_002584604.1 or HMPREF1081_RS25845 or HMPREF1081_RS07355 or HMPREF1081_RS07715 or HMPREF1081_RS15475) | -
Galactokinase | ATP + D-Galactose => ADP + D-galactopyranose 1-phosphate + H+ | cytosol | 2.7.1.6 | WP_002587626.1 or HMPREF1081_RS26955 or WP_038259223.1 | -
Galactose-1-Phosphate Uridylyltransferase | D-galactopyranose 1-phosphate + H+ + UTP <=> Diphosphate + UDP-D-galactose(2-) | cytosol | 2.7.7.10, 2.7.7.64 | WP_002585161.1 or HMPREF1081_RS12510 | -
UDPglucose 4-Epimerase | UDPglucose <=> UDP-D-galactose(2-) | cytosol | 5.1.3.2 | WP_049589393.1 or HMPREF1081_RS11760 or HMPREF1081_RS04280 or HMPREF1081_RS11770 or HMPREF1081_RS09820 or WP_002583389.1 or HMPREF1081_RS09965 | -
UDPglucose-Hexose-1-Phosphate Uridylyltransferase | D-galactopyranose 1-phosphate + UDPglucose <=> D-Glucose 1-phosphate + UDP-D-galactose(2-) | cytosol | 2.7.7.12 | - | -
1,4-Lactone hydroxyacylhydrolase | 1,4-Lactone + H2O <=> 4-Hydroxyacid + H+ | cytosol | - | WP_002585483.1 | -
Tagatose-bisphosphate aldolase | D-Tagatose 1,6-biphosphate <=> Dihydroxyacetone phosphate + Glyceraldehyde 3-phosphate | cytosol | 4.1.2.40 | HMPREF1081_RS05670 | -